HOT1A3_NCBI_EC_numbers_gapfill_model_SEED_model (wosnat/HOT1A3-model): Sphingolipid metabolism
Organism: an organism or community that the file does not name
5 reactions and 3 genes.
The model file names no subsystems; reactions are grouped by the subsystem or pathway that their identifiers have in BiGG, VMH, KEGG or MetaCyc, so a group may be only a fragment of its pathway.

- H2O + Ceramide phosphate -> Phosphate + H+ + Ceramide in the cytosol_0. 3-sn-phosphatidate phosphohydrolase (EC 3.1.3.-, 3.1.3.4), encoded by ACZ81_RS15125.
- H2O + Sphingosine 1-phosphate -> Phosphate + H+ + Sphingoid in the cytosol_0. 3-sn-phosphatidate phosphohydrolase (EC 3.1.3.-, 3.1.3.4), encoded by ACZ81_RS15125.
- H2O + Sphinganine 1-phosphate -> Phosphate + Sphinganine in the cytosol_0. 3-sn-phosphatidate phosphohydrolase (EC 3.1.3.-, 3.1.3.4), encoded by ACZ81_RS15125.
- H2O + Digalactosylceramide <-> Galactose + Cerebroside in the cytosol_0. Digalactosylceramide galactohydrolase (EC 3.2.1.22), encoded by ACZ81_RS01000.
- UDP-galactose + Cerebroside <-> UDP + Digalactosylceramide in the cytosol_0. rxn02820 (EC 2.4.1.-), encoded by ACZ81_RS19380.